Glyoxylate and dicarboxylate metabolism in Enterococcus faecalis SF24396
Subsystem of AGORA2 Enterococcus faecalis SF24396, a genome-scale metabolic model of Enterococcus faecalis SF24396, version 2.01. It holds 3 reactions and 2 genes.

1. Phosphoglycolate Phosphatase, EC 3.1.3.18
   2-phosphonatoglycolate(3-) + H2O -> glycolate + phosphate  (cytosol)
   Genes: UMO_RS15335

2. tartronate semialdehyde reductase irreversible
   2-Hydroxy-3-oxopropanoate + H+ + NADH -> D-glycerate + NAD+  (cytosol)
   Genes: UMO_RS15180

3. tartronate semialdehyde reductase, NADP, EC 1.1.1.60
   2-Hydroxy-3-oxopropanoate + H+ + NADPH <-> D-glycerate + NADP+  (cytosol)
   Genes: UMO_RS15180

Genes: UMO_RS15335, UMO_RS15180